Xylan Metabolism in an organism or community that the file does not name
Subsystem of SRR9274872.asm1 (Gibbons-Lab/2021_microbiome_course_data), a genome-scale metabolic model of an organism or community that the file does not name. It holds 5 reactions and 4 genes.
The model file names no subsystems; reactions are grouped by the subsystem or pathway that their identifiers have in BiGG, VMH, KEGG or MetaCyc, so a group may be only a fragment of its pathway.

1. Alpha-glucuronidase, de-branching xylan (GLCURS1)
   H2O + Xylan (4 backbone units, 1 glcur side chain) <=> D-Glucuronate + Xylotetraose  (cytosol)
   Genes: k141_157_1

2. Exo-xylosidase (XYLOS1)
   3 H2O + Xylotetraose <=> 4 D-Xylose  (cytosol)
   Genes: k141_22_35 or k141_61_7

3. Exo-xylosidase (XYLOS2)
   2 H2O + Xylotriose <=> 3 D-Xylose  (cytosol)
   Genes: k141_22_35 or k141_61_7

4. Exo-xylosidase (XYLOS3)
   H2O + Xylobiose <=> 2 D-Xylose  (cytosol)
   Genes: k141_22_35 or k141_61_7

5. Xylanase (endo-acting) (extracellular) (XYLe)
   H2O + Xylan (8 backbone units, 2 glcur side chain) => 2 Xylan (4 backbone units, 1 glcur side chain)  (extracellular space)
   Genes: k141_142_67

Genes: k141_157_1, k141_22_35, k141_61_7, k141_142_67